Valine, leucine and isoleucine biosynthesis in Gardnerella vaginalis
Subsystem of 2702.506 (emmamglass/bacterialvaginosis_interactions), a genome-scale metabolic model of Gardnerella vaginalis. It holds 3 reactions and 3 genes.
The model file names no subsystems; reactions are grouped by the subsystem or pathway that their identifiers have in BiGG, VMH, KEGG or MetaCyc, so a group may be only a fragment of its pathway.
Identifiers like gvh:HMPREF9231_0108 are KEGG genes, often of other species, which seem to stand in for this genome's matching genes.

reaction | equation | compartment | EC | gene rule | PMID
rxn29946_c: Valine--Pyruvate Aminotransferase | L-Valine + Pyruvate ⇌ 3-Methyl-2-oxobutanoate + L-Alanine | cytosol | 2.6.1.66 | gvh:HMPREF9231_0108 or gvg:HMPREF0421_20798 | -
rxn27667_c: Acetolactate Synthase | Pyruvate + H+ + 2-Oxobutyrate ⇌ CO2 + 2-Aceto-2-hydroxybutanoate | cytosol | 2.2.1.6 | gvh:HMPREF9231_0674 | -
rxn30334_c: (S)-2-acetolactate pyruvate-lyase (carboxylating) | 2 Pyruvate + H+ → CO2 + (2S)-2-hydroxy-2-methyl-3-oxobutanoate | cytosol | 2.2.1.6, 4.1.3.18 | gvh:HMPREF9231_0674 | -

Genes: gvh:HMPREF9231_0108, gvg:HMPREF0421_20798, gvh:HMPREF9231_0674